One subsystem of 328812.163 (emmamglass/ProbioticsAndWomensHealth), a genome-scale metabolic model of Parabacteroides goldsteinii: 4 reactions and 3 genes.
The model file names no subsystems; reactions are grouped by the subsystem or pathway that their identifiers have in BiGG, VMH, KEGG or MetaCyc, so a group may be only a fragment of its pathway.
Gene identifiers with a prefix, such as psil:PMA3_18105, appear to be sequence matches in KEGG and can belong to other species.

1. 3-Hydroxyphenylacetate,NADH:oxygen oxidoreductase (3-hydroxylating), EC 1.14.13.3, 1.14.14.9
   3-Hydroxyphenylacetate + NADH + O2 + H+ -> Homoprotocatechuate + H2O + NAD  (cytosol)
   Genes: psil:PMA3_18105

2. 4-hydroxyphenylacetate,NADH:oxygen oxidoreductase (3-hydroxylating), EC 1.14.13.3, 1.14.14.9
   4-Hydroxyphenylacetate + NADH + O2 + H+ -> Homoprotocatechuate + H2O + NAD  (cytosol)
   Genes: psil:PMA3_18105

3. 3-Fumarylpyruvate Fumarylhydrolase, EC 3.7.1.-, 3.7.1.20, 3.7.1.5
   3-Fumarylpyruvate + H2O -> Pyruvate + H+ + Fumarate  (cytosol)
   Genes: bfb:VU15_18020

4. 3,4-Dihydroxyphenylglycolaldehyde Reductase, EC 1.1.1.1
   3,4-Dihydroxymandelaldehyde + NADH + H+ <-> 3,4-Dihydroxyphenylethyleneglycol + NAD  (cytosol)
   Genes: bfr:BF1290

Subsystem: Tyrosine metabolism